Thiamine metabolism in Streptococcus mutans B04Sm5
Subsystem of 1225197.5 (emmamglass/PATHGENN), a genome-scale metabolic model of Streptococcus mutans B04Sm5. It holds 3 reactions and 3 genes.
The model file names no subsystems; reactions are grouped by the subsystem or pathway that their identifiers have in BiGG, VMH, KEGG or MetaCyc, so a group may be only a fragment of its pathway.
Identifiers like psuu:Psuf_007680 are KEGG genes, often of other species, which seem to stand in for this genome's matching genes.

1. Rxnqt-4191.D (rxn33098_c), EC 3.1.3.-, 3.1.3.100, 3.1.3.2
   Thiamine phosphate + H2O => Thiamin + Phosphate + H+  (cytosol)
   Genes: psuu:Psuf_007680 or smj:SMULJ23_1625

2. Thiamine Pyrophosphokinase (rxn32226_c), EC 2.7.6.2
   ATP + Thiamin <=> AMP + TPP + H+  (cytosol)
   Genes: smu:SMU_353

3. Thiamin Diphosphate Phosphohydrolase (rxn31790_c), EC 3.6.1.15
   H2O + TPP <=> Phosphate + H+ + Thiamine phosphate  (cytosol)
   Genes: psuu:Psuf_007680 or smj:SMULJ23_1625

Genes: psuu:Psuf_007680, smj:SMULJ23_1625, smu:SMU_353